Pathway: Oxidative phosphorylation - Chlamydia pneumoniae J138
KEGG pathway cpj00190
Organism: Chlamydia pneumoniae J138 (Prokaryotes > Bacteria > Chlamydiota > Chlamydia)
The steps and any description are KEGG's general ones. This genome's genes are matched to them by orthology.
Class: Metabolism > Energy metabolism

Reactions:
- Succinate + Quinone => Fumarate + Hydroquinone. Quinone + Succinate <=> Hydroquinone + Fumarate (R02164, EC 1.3.5.1). Catalysed by succinate dehydrogenase flavoprotein subunit: sdhA; succinate dehydrogenase iron-sulfur subunit: sdhB; succinate dehydrogenase cytochrome b subunit: sdhC.

Other genes on the map:
- cydA: cytochrome oxidase subunit I [K00425; EC 7.1.1.7]
- cydB: cytochrome oxidase subunit II [K00426; EC 7.1.1.7]
- atpA: ATP synthase subunit A [K02117; EC 7.1.2.2, 7.2.2.1]
- atpB: ATP synthase subunit B [K02118]
- atpD: ATP synthase subunit D [K02120]
- atpE: ATP synthase subunit E [K02121]
- atpI: ATP synthase subunit I [K02123]
- atpK: ATP synthase subunit K [K02124]
- ppa: inorganic pyrophosphatase [K01507; EC 3.6.1.1]
